Vitamin B6 metabolism in an organism or community that the file does not name
Subsystem of FNEB6-bin-3_model_KBase_model (celawson87/reverseEcology), a genome-scale metabolic model of an organism or community that the file does not name. It holds 9 reactions and 8 genes.
The model file names no subsystems; reactions are grouped by the subsystem or pathway that their identifiers have in BiGG, VMH, KEGG or MetaCyc, so a group may be only a fragment of its pathway.

reaction | equation | compartment | EC | gene rule | PMID
D-erythrose 4-phosphate:NAD+ oxidoreductase | H2O + NAD + D-Erythrose4-phosphate -> NADH + 2 H+ + 4-Phosphoerythronate | cytosol_0 | 1.2.1.72 | FNEB6-bin-3.genome.CDS.2059 | -
ATP:pyridoxal 5'-phosphotransferase | ATP + Pyridoxal <-> ADP + Pyridoxal phosphate + H+ | cytosol_0 | 2.7.1.35 | FNEB6-bin-3.genome.CDS.1447 | -
O-Phospho-4-hydroxy-L-threonine phospho-lyase (adding water) | H2O + 4-(Phosphonooxy)-threonine -> Phosphate + 4-Hydroxy-L-threonine | cytosol_0 | 4.2.3.1 | FNEB6-bin-3.genome.CDS.1448 | -
ATP pyridoxine 5 phosphotransferase | ATP + Pyridoxol <-> ADP + H+ + Pyridoxine phosphate | cytosol_0 | 2.7.1.-, 2.7.1.35 | FNEB6-bin-3.genome.CDS.1447 | -
Pyridoxine 5-phosphate:oxygen oxidoreductase (deaminating) | O2 + Pyridoxine phosphate -> Pyridoxal phosphate + H2O2 | cytosol_0 | 1.4.3.5 | FNEB6-bin-3.genome.CDS.2167 | -
ATP:pyridoxal 5'-phosphotransferase | ATP + PM <-> ADP + H+ + Pyridoxamine phosphate | cytosol_0 | 2.7.1.35 | FNEB6-bin-3.genome.CDS.1447 | -
Pyridoxamine-5'-phosphate:oxygen oxidoreductase (deaminating) | H2O + O2 + Pyridoxamine phosphate -> NH3 + Pyridoxal phosphate + H2O2 | cytosol_0 | 1.4.3.5 | FNEB6-bin-3.genome.CDS.2167 | -
Pyridoxal 5 phosphate synthase | L-Glutamine + Glyceraldehyde3-phosphate + D-Ribulose5-phosphate -> 3 H2O + Phosphate + Pyridoxal phosphate + L-Glutamate + H+ | cytosol_0 | - | ((FNEB6-bin-3.genome.CDS.2555)) or ((FNEB6-bin-3.genome.CDS.2554 or FNEB6-bin-3.genome.CDS.1155)) | -
O-Phospho-4-hydroxy-L-threonine:2-oxoglutarate aminotransferase | 2-Oxoglutarate + 4-(Phosphonooxy)-threonine <-> L-Glutamate + 2-Oxo-3-hydroxy-4-phosphobutanoate | cytosol_0 | 2.6.1.52 | FNEB6-bin-3.genome.CDS.2168 | -

Genes: FNEB6-bin-3.genome.CDS.2059, FNEB6-bin-3.genome.CDS.2167, FNEB6-bin-3.genome.CDS.1447, FNEB6-bin-3.genome.CDS.1448, FNEB6-bin-3.genome.CDS.2555, FNEB6-bin-3.genome.CDS.2554, FNEB6-bin-3.genome.CDS.1155, FNEB6-bin-3.genome.CDS.2168